One subsystem of iAH991_bigg_view (Unsaif/metabolic_modelling_advancements), a genome-scale metabolic model of Bacteroides thetaiotaomicron VPI-5482: 78 reactions and 31 genes.

- H2O + 2,3-Cyclic UMP → H+ + 3-UMP in the cytosol. 2,3-Cyclic UMP 3-nucleotidohydrolase (EC 3.1.4.16), encoded by BT_1236.
- H2O + 2,3-Cyclic CMP → H+ + 3-cmp in the cytosol. 2,3-Cyclic CMP 3-nucleotidohydrolase (EC 3.1.4.16), encoded by BT_1236.
- H2O + 2,3-Cyclic AMP → H+ + 3-AMP in the cytosol. 2,3-Cyclic AMP 3-nucleotidohydrolase (EC 3.1.4.16), encoded by BT_1236.
- H2O + 2,3-Cyclic GMP → H+ + 3-GMP in the cytosol. 2,3-Cyclic GMP 3-nucleotidohydrolase (EC 3.1.4.16), encoded by BT_1236.
- ATP(4-) + AMP ⇌ 2 ADP in the cytosol. adenylate kinase (EC 2.7.4.3), encoded by BT_4387.
- H2O + AMP → Adenine + alpha-D-Ribose 5-phosphate in the cytosol. AMP nucleosidase (EC 3.2.2.4), encoded by BT_0888.
- Adenine + 5-Phospho-alpha-D-ribose 1-diphosphate → AMP + Diphosphate in the cytosol. adenine phosphoribosyltransferase (EC 2.4.2.7), encoded by BT_3267.
- phosphate + Adenosine ⇌ Adenine + alpha-D-Ribose 1-phosphate in the cytosol. purine-nucleoside phosphorylase (Adenosine) (EC 3.4.2.1), encoded by BT_1881 or BT_4554.
- phosphate + Deoxyadenosine ⇌ Adenine + 2-Deoxy-D-ribose 1-phosphate in the cytosol. purine-nucleoside phosphorylase (Deoxyadenosine) (EC 3.4.2.1), encoded by BT_1881 or BT_4554.
- phosphate + Deoxyuridine ⇌ 2-Deoxy-D-ribose 1-phosphate + Uracil in the cytosol. deoxyuridine phosphorylase (EC 2.4.2.1, 2.4.2.2, 2.4.2.3), encoded by BT_1881 or BT_4554.
- phosphate + Deoxyguanosine ⇌ 2-Deoxy-D-ribose 1-phosphate + Guanine in the cytosol. purine-nucleoside phosphorylase (Deoxyguanosine) (EC 3.4.2.1), encoded by BT_1881 or BT_4554.
- phosphate + Deoxyinosine ⇌ 2-Deoxy-D-ribose 1-phosphate + Hypoxanthine in the cytosol. purine-nucleoside phosphorylase (Deoxyinosine) (EC 3.4.2.1), encoded by BT_1881 or BT_4554.
- 5-Phospho-alpha-D-ribose 1-diphosphate + Hypoxanthine → Diphosphate + IMP in the cytosol. hypoxanthine phosphoribosyltransferase (Hypoxanthine) (EC 2.4.2.8), encoded by BT_4386.
- H2O + IMP → phosphate + Inosine in the cytosol. 5'-nucleotidase (IMP) (EC 3.1.3.5), encoded by BT_1236 or (BT_2440 and BT_2441).
- H2O + Inosine → D-Ribose + Hypoxanthine in the cytosol. Inosine hydrolase (EC 3.2.2.8), encoded by BT_2808.
- phosphate + Inosine ⇌ Hypoxanthine + alpha-D-Ribose 1-phosphate in the cytosol. purine-nucleoside phosphorylase (Inosine) (EC 3.4.2.1), encoded by BT_1881 or BT_4554.
- phosphate + Guanosine ⇌ Guanine + alpha-D-Ribose 1-phosphate in the cytosol. purine-nucleoside phosphorylase (Guanosine) (EC 3.4.2.1), encoded by BT_1881 or BT_4554.
- 5-Phospho-alpha-D-ribose 1-diphosphate + Guanine → Diphosphate + GMP in the cytosol. guanine phosphoribosyltransferase (EC 2.4.2.8, 2.4.2.7), encoded by BT_4386.
- ATP(4-) + GMP ⇌ ADP + GDP in the cytosol. guanylate kinase (GMP:ATP) (EC 2.7.4.8), encoded by BT_2009.
- dATP + GMP ⇌ GDP + dADP in the cytosol. guanylate kinase (GMPdATP) (EC 2.7.4.8), encoded by BT_2009.
- ATP(4-) + dAMP ⇌ ADP + dADP in the cytosol. deoxyadenylate kinase (EC 2.7.4.11), encoded by BT_4387.
- ATP(4-) + dADP ⇌ ADP + dATP in the cytosol. nucleoside-diphosphate kinase (ATP:dADP) (EC 2.7.4.6), encoded by BT_3925.
- H2O + GMP → phosphate + Guanosine in the cytosol. 5'-nucleotidase (GMP) (EC 3.1.3.5), encoded by BT_1236 or (BT_2440 and BT_2441).
- H2O + Guanosine → D-Ribose + Guanine in the cytosol. gnnuc (EC 3.2.2.1, 3.2.2.8), encoded by BT_2808.
- phosphate + Xanthosine ⇌ alpha-D-Ribose 1-phosphate + Xanthine in the cytosol. purine-nucleoside phosphorylase (Xanthosine) (EC 3.4.2.1), encoded by BT_1881 or BT_4554.
- 5-Phospho-alpha-D-ribose 1-diphosphate + Xanthine → Diphosphate + Xanthosine 5-phosphate in the cytosol. xanthine phosphoribosyltransferase (EC 2.4.2.22), encoded by BT_0427 or BT_4386.
- H2O + Xanthosine 5-phosphate → phosphate + Xanthosine in the cytosol. 5'-nucleotidase (XMP) (EC 3.1.3.5), encoded by BT_1236 or (BT_2440 and BT_2441).
- H2O + Xanthosine → D-Ribose + Xanthine in the cytosol. Xanthosine hydrolase (EC 3.2.2.8), encoded by BT_2808.
- 5-Phospho-alpha-D-ribose 1-diphosphate + Uracil → UMP + Diphosphate in the cytosol. uracil phosphoribosyltransferase (EC 2.4.2.9), encoded by BT_2791.
- H2O + UMP → phosphate + Uridine in the cytosol. 5'-nucleotidase (UMP) (EC 3.1.3.5), encoded by BT_1236 or (BT_2440 and BT_2441).
- ATP(4-) + Uridine → H+ + ADP + UMP in the cytosol. uridine kinase (ATP:Uridine) (EC 2.7.1.48), encoded by BT_0184 or BT_2527.
- ATP(4-) + UMP → ADP + UDP in the cytosol. uridylate kinase (UMP) (EC 2.7.4.-), encoded by BT_2242.
- GTP + Uridine → H+ + UMP + GDP in the cytosol. uridine kinase (GTP:Uridine) (EC 2.7.1.48), encoded by BT_0184 or BT_2527.
- Uridine + ITP → H+ + UMP + IDP in the cytosol. uridine kinase (ITP:Uridine) (EC 2.7.1.48), encoded by BT_0184 or BT_2527.
- ATP(4-) + IDP ⇌ ADP + ITP in the cytosol. nucleoside-diphosphate kinase (ATP:IDP) (EC 2.7.4.6), encoded by BT_3925.
- Cytidine + ITP → H+ + CMP + IDP in the cytosol. ITPcytidine 5-phosphotransferase (EC 2.7.4.14), encoded by BT_2060 or BT_2093.
- H2O + ITP → H+ + Diphosphate + IMP in the cytosol. Nucleoside triphosphate pyrophosphorylase (itp) (EC 3.6.1.19), encoded by BT_4350.
- ATP(4-) + CMP ⇌ ADP + CDP in the cytosol. cytidylate kinase (CMP) (EC 2.7.4.14), encoded by BT_2060 or BT_2093.
- ATP(4-) + CDP ⇌ ADP + CTP in the cytosol. nucleoside-diphosphate kinase (ATP:CDP) (EC 2.7.4.6), encoded by BT_3925.
- Reduced thioredoxin + CTP → H2O + Oxidized thioredoxin + dCTP in the cytosol. ribonucleoside-triphosphate reductase (CTP) (EC 1.17.4.2), encoded by BT_1998 and BT_1999.
- ATP(4-) + dCDP ⇌ ADP + dCTP in the cytosol. nucleoside-diphosphate kinase (ATP:dCDP) (EC 2.7.4.6), encoded by BT_3925.
- ATP(4-) + dCMP ⇌ ADP + dCDP in the cytosol. cytidylate kinase (dCMP) (EC 2.7.4.14), encoded by BT_2060 or BT_2093.
- H2O + H+ + dCMP ⇌ Ammonium + dUMP in the cytosol. dCMP deaminase (EC 3.5.4.12), encoded by BT_4260.
- H2O + dUMP → phosphate + Deoxyuridine in the cytosol. 5'-nucleotidase (dUMP) (EC 3.1.3.5), encoded by BT_1236 or BT_4003 or (BT_2440 and BT_2441).
- ATP(4-) + Deoxyuridine → H+ + ADP + dUMP in the cytosol. deoxyuridine kinase (ATP:Deoxyuridine) (EC 2.7.1.21), encoded by BT_2275.
- dUMP + 5,10-Methylenetetrahydrofolate → 7,8-Dihydrofolate + dTMP in the cytosol. thymidylate synthase (EC 2.1.1.45), encoded by BT_2047.
- ATP(4-) + dTMP ⇌ ADP + dTDP in the cytosol. dTMP kinase (EC 2.7.4.9), no gene assigned.
- ATP(4-) + dTDP ⇌ ADP + dTTP in the cytosol. nucleoside-diphosphate kinase (ATP:dTDP) (EC 2.7.4.6), encoded by BT_3925.
- H2O + dTMP → phosphate + Thymidine in the cytosol. 5'-nucleotidase (dTMP) (EC 3.1.3.5), encoded by BT_1236 or (BT_2440 and BT_2441).
- ATP(4-) + Thymidine → H+ + ADP + dTMP in the cytosol. thymidine kinase (ATP:thymidine) (EC 2.7.1.21), encoded by BT_2275.
- ATP(4-) + dUMP ⇌ ADP + dUDP in the cytosol. uridylate kinase (dUMP) (EC 2.7.4.-), encoded by BT_2242.
- ATP(4-) + dUDP ⇌ ADP + dUTP in the cytosol. nucleoside-diphosphate kinase (ATP:dUDP) (EC 2.7.4.6), encoded by BT_3925.
- H2O + dUTP → H+ + Diphosphate + dUMP in the cytosol. dUTP diphosphatase (EC 3.6.1.23), encoded by BT_3461 or BT_4350.
- ATP(4-) + GDP ⇌ ADP + GTP in the cytosol. nucleoside-diphosphate kinase (ATP:GDP) (EC 2.7.4.6), encoded by BT_3925.
- ATP(4-) + UDP ⇌ ADP + UTP in the cytosol. nucleoside-diphosphate kinase (ATP:UDP) (EC 2.7.4.6), encoded by BT_3925.
- UTP + Cytidine → H+ + CMP + UDP in the cytosol. UTPcytidine 5-phosphotransferase (EC 2.7.1.48), encoded by BT_0184 or BT_2527.
- H2O + UTP → H+ + UMP + Diphosphate in the cytosol. Nucleoside triphosphate pyrophosphorylase (utp) (EC 3.6.1.19), encoded by BT_4350.
- Reduced thioredoxin + UTP → H2O + Oxidized thioredoxin + dUTP in the cytosol. ribonucleoside-triphosphate reductase (UTP) (EC 1.17.4.2), encoded by BT_1998 and BT_1999.
- H2O + dCMP → phosphate + Deoxycytidine in the cytosol. 5'-nucleotidase (dCMP) (EC 3.1.3.5), encoded by BT_1236 or (BT_2440 and BT_2441).
- H2O + H+ + Deoxycytidine → Ammonium + Deoxyuridine in the cytosol. deoxycytidine deaminase (EC 3.5.4.14), encoded by BT_1539.
- H2O + CMP → phosphate + Cytidine in the cytosol. 5'-nucleotidase (CMP) (EC 3.1.3.5), encoded by BT_1236 or (BT_2440 and BT_2441).
- H2O + H+ + Cytidine → Ammonium + Uridine in the cytosol. cytidine deaminase (EC 3.5.4.5), encoded by BT_1539.
- ATP(4-) + Cytidine → H+ + ADP + CMP in the cytosol. ATPcytidine 5-phosphotransferase (EC 2.7.1.48), encoded by BT_0184 or BT_2527.
- GTP + Cytidine → H+ + GDP + CMP in the cytosol. cytidine kinase (GTP) (EC 2.7.1.48), encoded by BT_0184 or BT_2527.
- H2O + dAMP → phosphate + Deoxyadenosine in the cytosol. 5'-nucleotidase (dAMP) (EC 3.1.3.5), encoded by BT_1236 or (BT_2440 and BT_2441).
- H2O + AMP → phosphate + Adenosine in the cytosol. 5'-nucleotidase (AMP) (EC 3.1.3.5), encoded by BT_1236 or (BT_2440 and BT_2441).
- H2O + ATP(4-) → H+ + phosphate + ADP in the cytosol. nucleoside-triphosphatase (ATP) (EC 3.6.1.15), encoded by BT_3128.
- H2O + dITP → H+ + Diphosphate + dIMP in the cytosol. Nucleoside triphosphate pyrophosphorylase (ditp) (EC 3.6.1.19), encoded by BT_4350.
- H2O + XTP → H+ + Diphosphate + Xanthosine 5-phosphate in the cytosol. Nucleoside triphosphate pyrophosphorylase (xtp) (EC 3.6.1.19), encoded by BT_4350.
- H2O + GTP → H+ + Diphosphate + GMP in the cytosol. Nucleoside triphosphate pyrophosphorylase (gtp) (EC 3.6.1.19), encoded by BT_4350.
- ATP(4-) + Reduced thioredoxin → H2O + Oxidized thioredoxin + dATP in the cytosol. ribonucleoside-triphosphate reductase (ATP) (EC 1.17.4.2), encoded by BT_1998 and BT_1999.
- GTP + Reduced thioredoxin → H2O + Oxidized thioredoxin + dGTP in the cytosol. ribonucleoside-triphosphate reductase (GTP) (EC 1.17.4.2), encoded by BT_1998 and BT_1999.
- ATP(4-) + dGDP ⇌ ADP + dGTP in the cytosol. nucleoside-diphosphate kinase (ATP:dGDP) (EC 2.7.4.6), encoded by BT_3925.
- H2O + dGTP → H+ + Diphosphate + dGMP in the cytosol. Nucleoside triphosphate pyrophosphorylase (dgtp) (EC 3.6.1.19), encoded by BT_4350.
- ATP(4-) + dGMP ⇌ ADP + dGDP in the cytosol. deoxyguanylate kinase (dGMP:ATP) (EC 2.7.4.8), encoded by BT_2009.
- H2O + dGMP → phosphate + Deoxyguanosine in the cytosol. 5'-nucleotidase (dGMP) (EC 3.1.3.5), encoded by BT_1236 or (BT_2440 and BT_2441).
- H2O + dGTP → Inorganic triphosphate + Deoxyguanosine in the cytosol. Nucleoside triphosphate tripolyhydrolase (EC 3.1.5.1), encoded by BT_3460 or BT_4208.
- AMP + Inorganic triphosphate ⇌ ADP + Diphosphate in the cytosol. adenylate kinase (Inorganic triphosphate) (EC 2.7.4.3), encoded by BT_4387.

Subsystem: Nucleotide Salvage Pathway